# alpha-Linolenic acid metabolism - Bacillus pumilus SH-B9
KEGG pathway bpus00592
Organism: Bacillus pumilus SH-B9 (Prokaryotes > Bacteria > Bacilli > Bacillus)
Genes are placed on KEGG's reference pathway by orthology. The organism may not use every step.
Class: Metabolism > Lipid metabolism

[Reactions]
3-Oxo-OPC8-CoA => OPC6-CoA. OPC6-CoA + Acetyl-CoA <=> CoA + 3-Oxo-OPC8-CoA (R07891, EC 2.3.1.16). Catalysed by acetyl-CoA acyltransferase: UP12_15455.
3-Oxo-OPC6-CoA => OPC4-CoA. OPC4-CoA + Acetyl-CoA <=> CoA + 3-Oxo-OPC6-CoA (R07895, EC 2.3.1.16). Catalysed by acetyl-CoA acyltransferase: UP12_15455.
3-Oxo-OPC4-CoA => (+)-7-Isojasmonic acid CoA. (+)-7-Isojasmonic acid CoA + Acetyl-CoA <=> CoA + 3-Oxo-OPC4-CoA (R07899, EC 2.3.1.16). Catalysed by acetyl-CoA acyltransferase: UP12_15455.
